Clostridium_butyricum_E4_str__BoNT_E_BL5262_SEED_model (marcelo-nd/bacarena_DF): Valine, leucine and isoleucine biosynthesis
Organism: Clostridium butyricum
10 reactions and 6 genes.
The model file names no subsystems; reactions are grouped by the subsystem or pathway that their identifiers have in BiGG, VMH, KEGG or MetaCyc, so a group may be only a fragment of its pathway.

1. acetyl CoA 3 methyl 2 oxobutanoate C acetyltransferase thioester hydrolysing carboxymethyl forming, EC 2.3.3.13, 4.1.3.12
   H2O + Acetyl-CoA + 3-Methyl-2-oxobutanoate -> CoA + H+ + 2-Isopropylmalate  (cytosol_0)
   Genes: fig|632245.3.peg.2668

2. 2-Isopropylmalate hydro-lyase, EC 4.2.1.33
   2-Isopropylmalate <-> H2O + 2-Isopropylmaleate  (cytosol_0)
   Genes: fig|632245.3.peg.1410 or fig|632245.3.peg.1411 or (fig|632245.3.peg.1410 and fig|632245.3.peg.1411)

3. 3-Isopropylmalate hydro-lyase, EC 4.2.1.33
   3-Isopropylmalate <-> H2O + 2-Isopropylmaleate  (cytosol_0)
   Genes: fig|632245.3.peg.1410 or fig|632245.3.peg.1411 or (fig|632245.3.peg.1411 and fig|632245.3.peg.1410)

4. (S)-2-Aceto-2-hydroxybutanoate:NADP+ oxidoreductase (isomerizing), EC 1.1.1.86, 5.4.99.3
   2-Aceto-2-hydroxybutanoate <-> (R)-3-Hydroxy-3-methyl-2-oxopentanoate  (cytosol_0)
   Genes: fig|632245.3.peg.1424 or fig|632245.3.peg.1424

5. 2 3 Dihydroxy 3 methylpentanoate NADP oxidoreductase isomerizing, EC 1.1.1.86
   NADP + 2,3-Dihydroxy-3-methylvalerate <-> NADPH + H+ + (R)-3-Hydroxy-3-methyl-2-oxopentanoate  (cytosol_0)
   Genes: fig|632245.3.peg.1424 or fig|632245.3.peg.1424

6. 3-Isopropylmalate:NAD+ oxidoreductase, EC 1.1.1.85
   NAD + 3-Isopropylmalate <-> NADH + H+ + 2-isopropyl-3-oxosuccinate  (cytosol_0)
   Genes: fig|632245.3.peg.1409 or fig|632245.3.peg.1409

7. 2-Oxo-4-methyl-3-carboxypentanoate decarboxylation
   H+ + 2-isopropyl-3-oxosuccinate -> CO2 + 4MOP  (cytosol_0)
   Genes: fig|632245.3.peg.1409

8. 2 3 Dihydroxy 3 methylpentanoate hydro lyase, EC 4.2.1.9
   2,3-Dihydroxy-3-methylvalerate -> H2O + 3MOP  (cytosol_0)
   Genes: fig|632245.3.peg.1408

9. 2R 3S 3 methylmalate NAD oxidoreductase, EC 1.1.1.85
   NADH + CO2 + 2-Oxobutyrate <-> NAD + D-erythro-3-Methylmalate  (cytosol_0)
   Genes: fig|632245.3.peg.1409

10. 2 3 Dihydroxy 3 methylbutanoate NADP oxidoreductase isomerizing, EC 1.1.1.86
   NADP + 2,3-Dihydroxy-isovalerate <-> NADPH + H+ + 2-Oxo-3-hydroxyisovalerate  (cytosol_0)
   Genes: fig|632245.3.peg.1424 or fig|632245.3.peg.1424